One subsystem of Citrus_clementina_SEED_model (dengxiao01/model_contorl), a genome-scale metabolic model of Citrus x clementina: 3 reactions and 3 genes.
The model file names no subsystems; reactions are grouped by the subsystem or pathway that their identifiers have in BiGG, VMH, KEGG or MetaCyc, so a group may be only a fragment of its pathway.

- L-Asparagine ⇌ H2O + L-3-Cyanoalanine in the mitochondria_0. L asparagine hydro lyase 3 cyanoalanine forming m0 (EC 4.2.1.65), encoded by Ciclev10028755m or Ciclev10020864m.
- 2 H2O + L-3-Cyanoalanine → NH3 + L-Aspartate in the mitochondria_0. 3-Cyano-L-alanine aminohydrolase (EC 3.5.5.4), encoded by Ciclev10028755m or Ciclev10020864m.
- L-Cysteine + HCN ⇌ H+ + H2S + L-3-Cyanoalanine in the mitochondria_0. L-cysteine hydrogen-sulfide-lyase (adding HCN) (EC 4.4.1.9), encoded by Ciclev10020662m.

Subsystem: Cyanoamino acid metabolism